One subsystem of Path2Models BMID000000142385, a genome-scale metabolic model of Ketogulonicigenium vulgare (strain WSH-001): 22 reactions and 32 genes.
The model assigns no subsystems; reactions are grouped by the KEGG pathway of their KEGG reaction, so a group may be only a fragment of its pathway. Arrows are two-way because the pipeline did not curate directions.

1. Succinate:CoA ligase (ADP-forming), EC 6.2.1.4, 6.2.1.5
   ADP + phosphate + succinyl-CoA(5-) ⇌ CoA + succinate(2-) + ATP  (intracellular)
   Genes: KVU_2456 or KVU_2457

2. Succinate:(acceptor) oxidoreductase, EC 1.3.5.1, 1.3.99.1
   H(+) + succinate(2-) + FAD ⇌ H(+) + FADH2 + fumarate(2-)  (intracellular)
   Genes: KVU_2460 or KVU_2461 or KVU_2462

3. (S)-malate hydro-lyase (fumarate-forming), EC 4.2.1.2
   H2O + fumarate(2-) ⇌ (S)-malate  (intracellular)
   Genes: KVU_1117

4. (S)-malate:NAD+ oxidoreductase, EC 1.1.1.299, 1.1.1.37, 1.1.1.38
   H(+) + NADH(2-) + oxaloacetate ⇌ NAD(+) + (S)-malate  (intracellular)
   Genes: KVU_2458

5. succinyl-CoA:malate CoA-transferase, EC 2.8.3.-
   succinyl-CoA(5-) + (S)-malate ⇌ (S)-malyl-CoA + succinate(2-)  (intracellular)
   Genes: KVU_2456 or KVU_2457

6. 5-methyltetrahydrofolate:NAD+ oxidoreductase, EC 1.5.1.20
   H(+) + NADH(2-) + (6R)-5,10-methylenetetrahydrofolate ⇌ 5-methyltetrahydrofolate(2-) + NAD(+)  (intracellular)
   Genes: KVU_0098 or KVU_1754

7. isocitrate hydro-lyase (cis-aconitate-forming), EC 4.2.1.3
   H2O + cis-aconitate(3-) ⇌ isocitrate(3-)  (intracellular)
   Genes: KVU_0869

8. Isocitrate:NADP+ oxidoreductase (decarboxylating), EC 1.1.1.42
   CO(2) + 2-oxoglutarate + NADPH ⇌ NADP(+) + isocitrate(3-)  (intracellular)
   Genes: KVU_1326

9. 3-oxopropanoate:NADP+ oxidoreductase (CoA-malonylating), EC 1.2.1.-, 1.2.1.18, 1.2.1.75
   H(+) + malonyl-CoA(5-) + NADPH ⇌ CoA + 3-oxopropanoate + NADP(+)  (intracellular)
   Genes: KVU_0931

10. 5,10-methylenetetrahydrofolate:NADP+ oxidoreductase, EC 1.5.1.5
   (6R)-5,10-methylenetetrahydrofolate + NADP(+) ⇌ (6R)-5,10-methenyltetrahydrofolate + NADPH  (intracellular)
   Genes: KVU_1690

11. 5,10-Methenyltetrahydrofolate 5-hydrolase (decyclizing), EC 3.5.4.9, 6.3.4.3
   H2O + (6R)-5,10-methenyltetrahydrofolate ⇌ H(+) + 10-formyltetrahydrofolate(2-)  (intracellular)
   Genes: KVU_1690

12. Formate:tetrahydrofolate ligase (ADP-forming), EC 3.5.4.9, 6.3.4.3
   ATP + formate + (6S)-5,6,7,8-tetrahydrofolate ⇌ 10-formyltetrahydrofolate(2-) + ADP + phosphate  (intracellular)
   Genes: KVU_1907

13. citrate hydro-lyase (cis-aconitate-forming), EC 4.2.1.3, 4.2.1.4
   H2O + cis-aconitate(3-) ⇌ citrate  (intracellular)
   Genes: KVU_0869

14. acetyl-CoA:oxaloacetate C-acetyltransferase [(pro-S)-carboxymethyl-forming, ADP-phosphorylating], EC 2.3.3.8, 4.1.3.6
   CoA + citrate + ATP ⇌ acetyl-CoA(4-) + oxaloacetate + ADP + phosphate  (intracellular)
   Genes: KVU_1659

15. Acetate:CoA ligase (AMP-forming), EC 6.2.1.1
   diphosphate(3-) + AMP + acetyl-CoA(4-) ⇌ CoA + acetate + ATP  (intracellular)
   Genes: KVU_1477

16. Acetyl-CoA:carbon-dioxide ligase (ADP-forming), EC 6.4.1.2
   H(+) + malonyl-CoA(5-) + ADP + phosphate ⇌ acetyl-CoA(4-) + ATP + bicarbonate  (intracellular)
   Genes: KVU_0044 or KVU_1216 or KVU_1217 or KVU_1344 or KVU_1345

17. Pyruvate:carbon-dioxide ligase (ADP-forming), EC 6.4.1.1
   pyruvate + ATP + bicarbonate ⇌ H(+) + oxaloacetate + ADP + phosphate  (intracellular)
   Genes: KVU_1476

18. phosphate:oxaloacetate carboxy-lyase (adding phosphate;phosphoenolpyruvate-forming), EC 4.1.1.31
   H(+) + oxaloacetate + phosphate ⇌ CO(2) + H2O + phosphoenolpyruvate  (intracellular)
   Genes: KVU_2567

19. pyruvate:ferredoxin 2-oxidoreductase (CoA-acetylating), EC 1.2.7.-, 1.2.7.1
   H(+) + CO(2) + reduced ferredoxin + acetyl-CoA(4-) ⇌ CoA + oxidized ferredoxin + pyruvate  (intracellular)
   Genes: KVU_0667 or KVU_0668 or KVU_0669 or KVU_1453 or KVU_2452

20. 2-oxoglutarate:ferredoxin oxidoreductase (decarboxylating), EC 1.2.7.3
   2 H(+) + CO(2) + 2 reduced ferredoxin + succinyl-CoA(5-) ⇌ CoA + 2 oxidized ferredoxin + 2-oxoglutarate  (intracellular)
   Genes: KVU_1453 or KVU_2452 or KVU_2454 or KVU_2455

21. ATP:pyruvate,phosphate phosphotransferase, EC 2.7.9.1
   pyruvate + ATP + phosphate ⇌ H(+) + diphosphate(3-) + AMP + phosphoenolpyruvate  (intracellular)
   Genes: KVU_0505

22. ATP:pyruvate,water phosphotransferase, EC 2.7.9.2
   H2O + pyruvate + ATP ⇌ 2 H(+) + AMP + phosphoenolpyruvate + phosphate  (intracellular)
   Genes: KVU_2550

Subsystem: Carbon fixation pathways in prokaryotes